AGORA2 Escherichia coli DEC4C: Geraniol degradation
Organism: Escherichia coli DEC4C
4 reactions and 8 genes.

1. geranyl-diphosphate diphosphate-lyase [(3R)-linalool-forming] (GDPDPL)
   Geranyl diphosphate + Water <=> (3R)-Linalool + Diphosphate  (cytosol)
   Genes: WP_000424181.1 or BC28_RS20725

2. geranial:NAD+ oxidoreductase (GRNLOR)
   Water + Nicotinamide adenine dinucleotide + trans-Citral <=> Geranic acid + 2 proton + Nicotinamide adenine dinucleotide - reduced  (cytosol)
   Genes: BC28_RS06870 or WP_000799956.1

3. 3-hydroxy-5-methylhex-4-enoyl-CoA:NAD+ oxidoreductase (HMHOR)
   3-Hydroxy-5-methylhex-4-enoyl-CoA + Nicotinamide adenine dinucleotide <=> 5-Methyl-3-oxo-4-hexenoyl-CoA + proton + Nicotinamide adenine dinucleotide - reduced  (cytosol)
   Genes: BC28_RS04350 or BC28_RS11585

4. 3-hydroxy-3-(4-methylpent-3-en-1-yl)glutaryl-CoA acetate-lyase (HMPGCOAAL)
   3-Hydroxy-3-(4-methylpent-3-en-1-yl)glutaryl-CoA <=> 7-Methyl-3-oxo-6-octenoyl-CoA + Acetate  (cytosol)
   Genes: BC28_RS07575 or WP_000224714.1